AGORA2 Escherichia coli KTE99: Purine synthesis
Organism: Escherichia coli KTE99
13 reactions and 15 genes.

1. adenylsuccinate lyase, EC 4.3.2.2
   N6-(1,2-Dicarboxyethyl)-AMP <=> AMP + Fumarate  (cytosol)
   Genes: (WP_000423742.1 or WI3_RS17600) or (WI3_RS17600 or WP_000423742.1)

2. adenylosuccinate lyase, EC 4.3.2.2
   (S)-2-[5-Amino-1-(5-phospho-D-ribosyl)imidazole-4-carboxamido]succinate <=> 5-Amino-1-(5-Phospho-D-ribosyl)imidazole-4-carboxamide + Fumarate  (cytosol)
   Genes: (WI3_RS17600 or WP_000423742.1) or (WP_000423742.1 or WI3_RS17600)

3. Phosphoribosylaminoimidazolecarboxamide Formyltransferase, EC 2.1.2.3
   10-Formyltetrahydrofolate + 5-Amino-1-(5-Phospho-D-ribosyl)imidazole-4-carboxamide <=> 5-Formamido-1-(5-phospho-D-ribosyl)imidazole-4-carboxamide + 5,6,7,8-Tetrahydrofolate  (cytosol)
   Genes: 1169371.3.4337_12.peg

4. IMP Cyclohydrolase, EC 2.1.2.3, 3.5.4.10
   H2O + IMP <=> 5-Formamido-1-(5-phospho-D-ribosyl)imidazole-4-carboxamide  (cytosol)
   Genes: 1169371.3.4337_12.peg

5. Glutamine Phosphoribosyldiphosphate Amidotransferase, EC 2.4.2.14
   L-glutamine + H2O + 5-Phospho-alpha-D-ribose 1-diphosphate => L-glutamate + Diphosphate + 5-Phospho-beta-D-ribosylamine  (cytosol)
   Genes: 1169371.3.2446.peg

6. phosphoribosylglycinamide synthetase, EC 6.3.4.13
   ATP + Glycine + 5-Phospho-beta-D-ribosylamine => ADP + N1-(5-Phospho-D-ribosyl)glycinamide + H+ + phosphate  (cytosol)
   Genes: 1169371.3.4336.peg

7. phosphoribosylglycinamide formyltransferase, irreversible, EC 2.1.2.2
   10-Formyltetrahydrofolate + N1-(5-Phospho-D-ribosyl)glycinamide => N2-Formyl-N1-(5-phospho-D-ribosyl)glycinamide + H+ + 5,6,7,8-Tetrahydrofolate  (cytosol)
   Genes: 1169371.3.2646_3.peg

8. Phosphoribosylformylglycinamidine Synthase, EC 6.3.5.3
   ATP + N2-Formyl-N1-(5-phospho-D-ribosyl)glycinamide + L-glutamine + H2O => ADP + 2-(Formamido)-N1-(5-phospho-D-ribosyl)acetamidine + L-glutamate + H+ + phosphate  (cytosol)
   Genes: 1169371.3.2704_5_6.peg or 1169371.3.2704_5_6.peg or 1169371.3.2705_5_6.peg or 1169371.3.2705_5_6.peg

9. phosphoribosylaminoimidazole synthase, EC 6.3.3.1
   ATP + 2-(Formamido)-N1-(5-phospho-D-ribosyl)acetamidine => ADP + 5-amino-1-(5-phospho-D-ribosyl)imidazole + 2 H+ + phosphate  (cytosol)
   Genes: 1169371.3.2645_8.peg

10. Phosphoribosylaminoimidazole carboxylase, EC 4.1.1.21
   5-amino-1-(5-phospho-D-ribosyl)imidazole + ATP + Bicarbonate => 5-amino-1-(5-phospho-D-ribosyl)imidazole-4-carboxylate + ADP + H+ + phosphate  (cytosol)
   Genes: 1169371.3.637_9.peg or 1169371.3.638_22.peg

11. phosphoribosylaminoimidazolesuccinocarboxamide synthase, EC 6.3.2.6
   5-amino-1-(5-phospho-D-ribosyl)imidazole-4-carboxylate + L-aspartate + ATP => (S)-2-[5-Amino-1-(5-phospho-D-ribosyl)imidazole-4-carboxamido]succinate + ADP + H+ + phosphate  (cytosol)
   Genes: 1169371.3.2633_10.peg

12. GAR transformylase-T, EC 2.1.2.-
   ATP + Formate + N1-(5-Phospho-D-ribosyl)glycinamide => ADP + N2-Formyl-N1-(5-phospho-D-ribosyl)glycinamide + H+ + phosphate  (cytosol)
   Genes: WP_000173466.1 or WI3_RS14365

13. Insosine Kinase, EC 2.7.1.73
   ATP + Inosine => ADP + H+ + IMP  (cytosol)
   Genes: WI3_RS20505